Devosiaceae (asaldivar93/cobra): Reactions with no subsystem (part 3 of 5)
Organism: an organism or community that the file does not name
1108 reactions and 2597 genes.

411. _R344_RXN
   2 ATP + 2 cob(I)yrinate a,c-diamide-[corrinoid adenosyltranferase] ⇌ 2 Adenosyl cobyrinate a,c diamide + 2 a + 2 Inorganic triphosphate  (cytosol)
   Genes: G-10061 or G-505

412. _R345_RXN
   4 ATP + Adenosyl cobyrinate a,c diamide + 4 L-Glutamine + 4 H2O ⇌ 4 ADP + Adenosyl-cobyric acid + 4 L-Glutamate + 4 H+ + 4 Phosphate  (cytosol)
   Genes: G-506 or G-10064

413. _RXN_6261
   ATP + Adenosyl-cobyric acid + D-1-Aminopropan-2-ol O-phosphate ⇌ ADP + Adenosyl cobinamide phosphate + Phosphate + H+  (cytosol)
   Genes: G-10069 or G-501 or G-11344

414. _COBINAMIDEKIN_RXN
   5'-deoxy-5'-adenosylcobinamide + ATP ⇌ H+ + Adenosyl cobinamide phosphate + ADP  (cytosol)
   Genes: G-502 or G-10056

415. _COBINPGUANYLYLTRANS_RXN
   H+ + Adenosyl cobinamide phosphate + GTP ⇌ Adenosine-GDP-cobinamide + Diphosphate  (cytosol)
   Genes: G-502 or G-10056 or G-11343

416. _COBALAMIN5PSYN_RXN
   Adenosine-GDP-cobinamide + N1-(5-Phospho-alpha-D-ribosyl)-5,6-dimethylbenzimidazole ⇌ AdoCbl-5'P + GMP + H+  (cytosol)
   Genes: G-10053 or G-503 or G-11345 or EG12150

417. _RXN_8770
   AdoCbl-5'P + H2O ⇌ Adenosylcobalamin + Phosphate  (cytosol)
   Genes: G-10054 or G-11342 or G-11341 or G6349

418. _RXN_7609
   GMP + H2O → Guanosine + Phosphate  (cytosol)
   Genes: HS01216 or G3O-30218 or G7742

419. _GUANYL_KIN_RXN
   ATP + GMP ⇌ ADP + GDP  (cytosol)
   Genes: HS07104 or AT2G41880 or YDR454C or EG10965

420. _63110_RXN
   (2R)-(-)-2-hydroxypropylamine + Adenosyl-cobyric acid + ATP → H+ + ADP + Phosphate + 5'-deoxy-5'-adenosylcobinamide  (cytosol)

421. _R346_RXN
   5'-deoxy-5'-adenosylcobinamide + H2O → (2R)-(-)-2-hydroxypropylamine + Adenosyl-cobyric acid  (cytosol)
   Genes: G-11339 or G-11342

422. _RXN_15003
   L-Glutamate + LysW-C-Terminal-L-Glutamate + ATP → LysW-L-glutamate + ADP + Phosphate + H+  (cytosol)
   Genes: G-17812

423. _RXN_15005
   LysW-L-glutamate + ATP → LysW-L-glutamate-5-phosphate + ADP  (cytosol)
   Genes: G-17813

424. _RXN_15006
   LysW-L-glutamate-5-phosphate + NADPH + H+ → LysW-L-glutamate 5-semialdehyde + NADP+ + Phosphate  (cytosol)
   Genes: G-17814

425. _GLUTAMINESYN_RXN
   Ammonia + L-Glutamate + ATP → H+ + L-Glutamine + ADP + Phosphate  (cytosol)
   Genes: AT5G37600 or AT1G66200 or AT3G17820 or AT5G16570 or AT5G35630 or YPR035W or HS06066 or G-10006 or G-10248 or SYNPCC7942_2156 or SYNPCC7942_2296 or SYNPCC7942_0169 or G-14574 or EG10383

426. _GLUTAMIDOTRANS_RXN
   5-[(5-phospho-1-deoxyribulos-1-ylamino)methylideneamino]-1-(5-phosphoribosyl)imidazole-4-carboxamide + L-Glutamine → H+ + L-Glutamate + D-erythro-1-(Imidazol-4-yl)glycerol 3-phosphate + 5-Amino-1-(5-Phospho-D-ribosyl)imidazole-4-carboxamide  (cytosol)
   Genes: EG10450 or EG10448 or AT4G26900 or G-219 or G-220

427. _IMIDPHOSDEHYD_RXN
   D-erythro-1-(Imidazol-4-yl)glycerol 3-phosphate → 3-(Imidazol-4-yl)-2-oxopropyl phosphate + H2O  (cytosol)
   Genes: G-211 or AT3G22425 or EG10445

428. _L_GLN_FRUCT_6_P_AMINOTRANS_RXN
   Beta-D-Fructose 6-phosphate + L-Glutamine ⇌ D-Glucosamine 6-phosphate + L-Glutamate  (cytosol)
   Genes: G-10016 or HS09974 or G-10018 or G-12599 or G-12600 or G-14914 or AT3G24090 or G-58748 or EG10382

429. _54210_RXN
   D-Glucosamine 6-phosphate ⇌ D-Glucosamine 1-phosphate  (cytosol)
   Genes: EG11553 or G-58750 or G-12601

430. _231157_RXN
   Acetyl-CoA + D-Glucosamine 1-phosphate ⇌ 1-(N-acetyl-alpha-D-glucosamine) phosphate + CoA + H+  (cytosol)
   Genes: G-58749 or EG11198

431. _NAG1P_URIDYLTRANS_RXN
   UTP + 1-(N-acetyl-alpha-D-glucosamine) phosphate + H+ ⇌ UDP-N-acetyl-D-glucosamine + Diphosphate  (cytosol)
   Genes: YDL103C or G-10033 or G-14920 or AT2G35020 or G-58749 or EG11198

432. _UDPNACETYLGLUCOSAMENOLPYRTRANS_RXN
   UDP-N-acetyl-D-glucosamine + Phosphoenolpyruvate ⇌ BEGZZYPUNCJHKP-DBYWSUQTSA-K + Phosphate  (cytosol)
   Genes: G185E-5489 or G-11844 or G-11845 or EG11358

433. _UDPNACETYLMURAMATEDEHYDROG_RXN
   H+ + NADPH + BEGZZYPUNCJHKP-DBYWSUQTSA-K → NADP+ + NQBRVZNDBBMBLJ-MQTLHLSBSA-K  (cytosol)
   Genes: G-9474 or G185E-4610 or EG11205

434. _UDP_NACMUR_ALA_LIG_RXN
   L-Alanine + NQBRVZNDBBMBLJ-MQTLHLSBSA-K + ATP ⇌ H+ + NTMMCWJNQNKACG-KBKUWGQMSA-K + Phosphate + ADP  (cytosol)
   Genes: G185E-6360 or G-11843 or EG10619

435. _UDPGLCNACEPIM_RXN
   UDP-N-acetyl-D-glucosamine ⇌ LFTYTUAZOPRMMI-ZYQOOJPVSA-L  (cytosol)
   Genes: BSU35660 or G-44666 or G-44682 or EG11451

436. _BRANCHED_CHAINAMINOTRANSFERVAL_RXN
   L-Glutamate + 3-Methyl-2-oxobutanoate ⇌ L-Valine + 2-Oxoglutarate  (cytosol)
   Genes: G-9096 or YHR208W or G-9241 or EG10497

437. _RXN_10814
   2-oxo-3-phenylpropanoate + L-Glutamate ⇌ L-Phenylalanine + 2-Oxoglutarate  (cytosol)
   Genes: G-11507 or G-17922 or G-17921 or YGL202W or G-276 or G-272 or EG11040 or EG10096 or EG10497

438. _GLUTAMATE_SYNTHASE_FERREDOXIN_RXN
   2-Oxoglutarate + L-Glutamine + 2 H+ + 2 Reduced ferredoxin → 2 L-Glutamate + 2 Oxidized ferredoxin  (cytosol)
   Genes: SYNPCC7942_0890 or AT5G04140

439. _PABASYN_RXN
   Chorismate + L-Glutamine ⇌ 4-amino-4-deoxychorismate + L-Glutamate  (cytosol)
   Genes: G-58846 or G-12101 or AT2G28880 or G-12529 or EG10682 or EG10683

440. _ADCLY_RXN
   4-amino-4-deoxychorismate → H+ + 4-Aminobenzoate + Pyruvate  (cytosol)
   Genes: G-6741 or AT5G57850 or G-27137 or G-27138 or EG11493

441. _PEPSYNTH_RXN
   H2O + Pyruvate + ATP ⇌ 2 H+ + Phosphate + Phosphoenolpyruvate + AMP  (cytosol)
   Genes: G-58335 or EG10759

442. _25119_RXN
   Shikimate 5-phosphate + Phosphoenolpyruvate ⇌ 5-O-(1-Carboxyvinyl)-3-phosphoshikimate + Phosphate  (cytosol)
   Genes: G-284 or YDR127W or EG10073

443. _CHORISMATE_SYNTHASE_RXN
   5-O-(1-Carboxyvinyl)-3-phosphoshikimate → Phosphate + Chorismate  (cytosol)
   Genes: G-285 or EG10075

444. _ANTHRANSYN_RXN
   Chorismate + L-Glutamine → H+ + Anthranilate + L-Glutamate + Pyruvate  (cytosol)
   Genes: G-239 or G-238 or G-2664 or G-2663 or G-10719 or G-12314 or G-12315 or G-12316 or G-12317 or EG11027 or EG11028

445. _PRTRANS_RXN
   Anthranilate + 5-Phospho-alpha-D-ribose 1-diphosphate → N-(5-Phospho-D-ribosyl)anthranilate + Diphosphate  (cytosol)
   Genes: G-239 or EG11027

446. _PRAISOM_RXN
   N-(5-Phospho-D-ribosyl)anthranilate ⇌ 1-(2-Carboxyphenylamino)-1-deoxy-D-ribulose 5-phosphate  (cytosol)
   Genes: G-231 or G-34499 or EG11026

447. _IGPSYN_RXN
   H+ + 1-(2-Carboxyphenylamino)-1-deoxy-D-ribulose 5-phosphate → C'-(3-Indolyl)-glycerol 3-phosphate + CO2 + H2O  (cytosol)
   Genes: G-232 or G-2641 or G-2662 or EG11026

448. _RXN0_2381
   C'-(3-Indolyl)-glycerol 3-phosphate ⇌ Indole + Glyceraldehyde 3-phosphate  (cytosol)
   Genes: G-233 or G-2621 or G-7842 or G-7841 or EG11024

449. _F16ALDOLASE_RXN
   1,6-di-O-phosphono-beta-D-fructofuranose ⇌ Dihydroxyacetone phosphate + Glyceraldehyde 3-phosphate  (cytosol)
   Genes: G-402 or G-403 or G-198 or G-9173 or G-17679 or G-17678 or G-9937 or G-11159 or G-11161 or HS03200 or HS07647 or HS06234 or EG10282 or G7129

450. _SEDOBISALDOL_RXN
   Dihydroxyacetone phosphate + D-Erythrose 4-phosphate ⇌ Sedoheptulose 1,7-bisphosphate  (cytosol)
   Genes: G-402 or G-403 or EG10282

451. _SEDOHEPTULOSE_BISPHOSPHATASE_RXN
   H2O + Sedoheptulose 1,7-bisphosphate → Sedoheptulose 7-phosphate + Phosphate  (cytosol)
   Genes: G-11888

452. _1TRANSKETO_RXN
   Sedoheptulose 7-phosphate + Glyceraldehyde 3-phosphate ⇌ D-Ribose 5-phosphate + D-Xylulose 5-phosphate  (cytosol)
   Genes: G-404 or G-165 or EG12100 or EG11427

453. _RIB5PISOM_RXN
   D-Ribose 5-phosphate ⇌ D-Ribulose 5-phosphate  (cytosol)
   Genes: G-395 or EG11827 or EG11443

454. _PHOSPHORIBULOKINASE_RXN
   D-Ribulose 5-phosphate + ATP ⇌ H+ + D-Ribulose 1,5-bisphosphate + ADP  (cytosol)
   Genes: G-396 or AT1G32060

455. _RIBULOSE_BISPHOSPHATE_CARBOXYLASE_RXN
   CO2 + D-Ribulose 1,5-bisphosphate + H2O → 2 3-Phospho-D-glycerate + 2 H+  (cytosol)
   Genes: G-526 or G-527 or G-10107 or G-10114 or AT5G38430 or AT1G67090 or AT5G38410 or ATCG00490 or AT5G38420 Closed in the default model.

456. _PGLYCDEHYDROG_RXN
   3-Phospho-D-glycerate + NAD+ ⇌ H+ + 3-Phosphohydroxypyruvate + NADH  (cytosol)
   Genes: G-7941 or AT1G17745 or HS01776 or G-58360 or EG10944

457. _PSERTRANSAM_RXN
   L-Glutamate + 3-Phosphohydroxypyruvate ⇌ O-Phospho-L-serine + 2-Oxoglutarate  (cytosol)
   Genes: G-7964 or AT4G35630 or G-12236 or G-12235 or HS05946 or G-58361 or EG10946

458. _GLUTAMATE_SYNTHASE_NADH_RXN
   2-Oxoglutarate + L-Glutamine + NADH + H+ → 2 L-Glutamate + NAD+  (cytosol)
   Genes: YDL171C

459. _DIHYDROFOLATESYNTH_RXN
   L-Glutamate + 4-{[(2-amino-4-oxo-3,4,7,8-tetrahydropteridin-6-yl)methyl]amino}benzoate + ATP ⇌ H+ + 7,8-Dihydrofolate + Phosphate + ADP  (cytosol)
   Genes: AT5G41480 or HS06237 or EG10327

460. _CTPSYN_RXN
   ATP + UTP + L-Glutamine + H2O ⇌ 2 H+ + ADP + Phosphate + CTP + L-Glutamate  (cytosol)
   Genes: EG10810 or BSU37150 or HS00585 or HS10382

461. _27760_RXN
   H+ + 2-C-methyl-D-erythritol 4-phosphate + CTP ⇌ 4-(cytidine 5'-diphospho)-2-C-methyl-D-erythritol + Diphosphate  (cytosol)
   Genes: AT2G02500 or G7423

462. _271148_RXN
   4-(cytidine 5'-diphospho)-2-C-methyl-D-erythritol + ATP ⇌ H+ + 2-phospho-4-(cytidine 5'-diphospho)-2-C-methyl-D-erythritol + ADP  (cytosol)
   Genes: G-9274 or EG11294

463. _RXN0_302
   2-phospho-4-(cytidine 5'-diphospho)-2-C-methyl-D-erythritol ⇌ 2-C-methyl-D-erythritol 2,4-cyclodiphosphate + CMP  (cytosol)
   Genes: AT1G63970 or EG11816

464. _RXN_15878
   2-C-methyl-D-erythritol 2,4-cyclodiphosphate + Flavodoxin (reduced) - obsolete → 1-hydroxy-2-methyl-2-(E)-butenyl 4-diphosphate + Flavodoxin (oxidized) - obsolete + H2O + H+  (cytosol)
   Genes: EG10370

465. _RXN0_884
   1-hydroxy-2-methyl-2-(E)-butenyl 4-diphosphate + 2 H+ + 2 Reduced ferredoxin → Dimethylallyl diphosphate + 2 Oxidized ferredoxin + H2O  (cytosol)
   Genes: AT4G34350 or EG11081

466. _FLAVONADPREDUCT_RXN
   NADP+ + Flavodoxin (reduced) - obsolete ⇌ Flavodoxin (oxidized) - obsolete + NADPH + H+  (cytosol)
   Genes: SYNPCC7942_0978 or EG10628

467. _RXN0_882
   2-C-methyl-D-erythritol 2,4-cyclodiphosphate + H+ + 2 Reduced ferredoxin → 1-hydroxy-2-methyl-2-(E)-butenyl 4-diphosphate + 2 Oxidized ferredoxin + H2O  (cytosol)
   Genes: AT5G60600

468. _CDPDIGLYSYN_RXN
   CTP + a 1,2-diacyl-sn-glycerol 3-phosphate + H+ ⇌ CDP-diacylglycerol(2-) + Diphosphate  (cytosol)
   Genes: AT1G62430 or AT5G04490 or HS08895 or HS02232 or G-44706 or EG10139

469. _PHOSPHAGLYPSYN_RXN
   CDP-diacylglycerol(2-) + Glycerol 3-phosphate ⇌ CMP + Phosphatidylglycerophosphate (Ecoli) + H+  (cytosol)
   Genes: AT2G39290 or AT3G55030 or HS01560 or G-44705 or EG10706

470. _PGPPHOSPHA_RXN
   Phosphatidylglycerophosphate (Ecoli) + H2O ⇌ 1,2-diacyl-sn-glycero-3-phospho-(1'-sn-glycerol) + Phosphate  (cytosol)
   Genes: G-44708 or EG10705 or EG11371 or EG10704

471. _RXN0_7012
   1,2-diacyl-sn-glycero-3-phospho-(1'-sn-glycerol) + L-1-PHOSPHATIDYL-ETHANOLAMINE ⇌ Cardiolipin + Ethanolamine  (cytosol)
   Genes: G6551

472. _BM_Phospholipids
   8e-06 Phosphatidylserine + 0.000107006 L-1-PHOSPHATIDYL-ETHANOLAMINE + 3.5e-06 16:1 + 1.1e-05 Cardiolipin + 3.46667e-05 1,2-diacyl-sn-glycero-3-phospho-(1'-sn-glycerol) → Phospholipids  (cytosol)

473. _CARDIOLIPSYN_RXN
   2 1,2-diacyl-sn-glycero-3-phospho-(1'-sn-glycerol) → Cardiolipin + Glycerol  (cytosol)
   Genes: G6406 or EG11608

474. _GLYCDEH_RXN
   Glycerol + NAD+ → H+ + Dihydroxyacetone + NADH  (cytosol)
   Genes: G-3541 or EG11904

475. _GLYCERONE_KINASE_RXN
   Dihydroxyacetone + ATP → H+ + Dihydroxyacetone phosphate + ADP  (cytosol)
   Genes: G-3542 or G-10009 or G-12188 or YML070W or G-14814 or YFL053W

476. _41229_RXN
   2-Deoxy-5-keto-D-gluconic acid 6-phosphate ⇌ Malonate semialdehyde + Dihydroxyacetone phosphate  (cytosol)
   Genes: BSU39670

477. _GLYC3PDEHYDROGBIOSYN_RXN
   Dihydroxyacetone phosphate + NADH + H+ ⇌ Glycerol 3-phosphate + NAD+  (cytosol)
   Genes: G-14980 or G-55147 or EG20091

478. _RXN_1381
   Acyl-CoA + Glycerol 3-phosphate ⇌ 1 Acyl sn glycerol 3 phosphate + CoA  (cytosol)
   Genes: YKR067W or G3O-4104 or AT5G60620 or HS04350 or EG10740

479. _RXN_1623
   Acyl-CoA + 1 Acyl sn glycerol 3 phosphate ⇌ a 1,2-diacyl-sn-glycerol 3-phosphate + CoA  (cytosol)
   Genes: LAT1 or G-9398 or HS00452 or HS09762 or HS09990 or HS08470 or HS08034 or YDL052C or EG11377

480. _1_ACYLGLYCEROL_3_P_ACYLTRANSFER_RXN
   Acyl-[acyl-carrier protein] + 1 Acyl sn glycerol 3 phosphate → a 1,2-diacyl-sn-glycerol 3-phosphate + Acyl carrier protein  (cytosol)
   Genes: G-10763 or AT4G30580 or YDL052C or EG11377

481. _RXN_11474
   Malonyl-[acp] methyl ester + Malonyl-[acyl-carrier protein] + H+ ⇌ 3-Ketoglutaryl-[acp] methyl ester + CO2 + Acyl carrier protein  (cytosol)

482. _RXN_11476
   3-Ketoglutaryl-[acp] methyl ester + NADPH + H+ ⇌ 3-Hydroxyglutaryl-[acyl-carrier protein] methyl ester + NADP+  (cytosol)
   Genes: EG11318

483. _RXN_11477
   3-Hydroxyglutaryl-[acyl-carrier protein] methyl ester ⇌ Enoylglutaryl-[acyl-carrier protein] methyl ester + H2O  (cytosol)
   Genes: EG11284

484. _RXN_11478
   Enoylglutaryl-[acyl-carrier protein] methyl ester + NADH + H+ ⇌ Glutaryl-[acyl-carrier protein] methyl ester + NAD+  (cytosol)
   Genes: EG11528

485. _RXN_11479
   Glutaryl-[acyl-carrier protein] methyl ester + Malonyl-[acyl-carrier protein] + H+ ⇌ 3-Ketopimeloyl-[acp] methyl ester + CO2 + Acyl carrier protein  (cytosol)
   Genes: EG10274

486. _RXN_11480
   3-Ketopimeloyl-[acp] methyl ester + NADPH + H+ ⇌ 3-Hydroxypimeloyl-[acyl-carrier protein] methyl ester + NADP+  (cytosol)
   Genes: EG11318

487. _RXN_11481
   3-Hydroxypimeloyl-[acyl-carrier protein] methyl ester ⇌ Enoylpimeloyl-[acyl-carrier protein] methyl ester + H2O  (cytosol)
   Genes: EG11284

488. _RXN_11482
   Enoylpimeloyl-[acyl-carrier protein] methyl ester + NADH + H+ ⇌ Pimeloyl-[acyl-carrier protein] methyl ester + NAD+  (cytosol)
   Genes: EG11528

489. _RXN_11483
   Pimeloyl-[acyl-carrier protein] methyl ester + H2O ⇌ Pimeloyl-[acyl-carrier protein] + Methanol + H+  (cytosol)
   Genes: G-58840 or G-15494 or G-15495 or G-17965 or HP0287 or EG10122

490. _METHANOL_DEHYDROGENASE_RXN
   Methanol + NAD+ → H+ + Formaldehyde + NADH  (cytosol)
   Genes: G-12006 or G18NG-12424 or G3O-32155

491. _RXN_2961
   Formaldehyde + Reduced glutathione ⇌ Hydroxymethylglutathione  (cytosol)
   Genes: G-3142

492. _RXN_2962
   Hydroxymethylglutathione + NAD+ → S-Formylglutathione + NADH + H+  (cytosol)
   Genes: G-3141 or G-3121 or YDL168W or HS10601 or EG50010

493. _S_FORMYLGLUTATHIONE_HYDROLASE_RXN
   S-Formylglutathione + H2O → H+ + Formate + Reduced glutathione  (cytosol)
   Genes: G-3143 or EG12026 or G6208

494. _GLUTATHIONE_SYN_RXN
   Glycine + Gamma-L-Glutamyl-L-cysteine + ATP ⇌ Reduced glutathione + ADP + Phosphate + H+  (cytosol)
   Genes: HS02174 or G-7662 or AT5G27380 or G-63035 or EG10419

495. _R10_RXN
   D-Ribulose 5-phosphate + Formaldehyde → CPD-26  (cytosol)
   Genes: G-3184 or G-3185 or G-3201 or G-44608

496. _R12_RXN
   CPD-26 ⇌ Beta-D-Fructose 6-phosphate  (cytosol)
   Genes: G-3202 or G-3203 or G-44608

497. _PGLUCISOM_RXN
   D-Glucose 6-phosphate ⇌ Beta-D-Fructose 6-phosphate  (cytosol)
   Genes: G-1641 or AT4G24620 or G-9931 or G-9935 or HS02693 or G-196 or G-14846 or YBR196C or G-9170 or G-12037 or G-3205 or G185E-5101 or G-58750 or EG10702

498. _6PFRUCTPHOS_RXN
   ATP + Beta-D-Fructose 6-phosphate → H+ + ADP + 1,6-di-O-phosphono-beta-D-fructofuranose  (cytosol)
   Genes: G-15965 or G-197 or G-9934 or HS06881 or HS07832 or HS00894 or G-17785 or YMR205C or YGR240C or EG10699 or EG10700

499. _F16BDEPHOS_RXN
   1,6-di-O-phosphono-beta-D-fructofuranose + H2O → Beta-D-Fructose 6-phosphate + Phosphate  (cytosol)
   Genes: G-405 or G-11888 or AT1G43670 or AT3G54050-WS or HS09189 or HS05462 or EG10727 or EG11239 or EG11245 or EG11517 or EG10283

500. _2TRANSKETO_RXN
   Beta-D-Fructose 6-phosphate + Glyceraldehyde 3-phosphate ⇌ D-Erythrose 4-phosphate + D-Xylulose 5-phosphate  (cytosol)
   Genes: G-404 or G-165 or EG12100 or EG11427

501. _TRANSALDOL_RXN
   Sedoheptulose 7-phosphate + Glyceraldehyde 3-phosphate ⇌ Beta-D-Fructose 6-phosphate + D-Erythrose 4-phosphate  (cytosol)
   Genes: EG11556

502. _ERYTH4PDEHYDROG_RXN
   D-Erythrose 4-phosphate + NAD+ + H2O → 4-Phospho-D-erythronate + NADH + 2 H+  (cytosol)
   Genes: EG10368

503. _ERYTHRON4PDEHYDROG_RXN
   4-Phospho-D-erythronate + NAD+ ⇌ H+ + 2-Oxo-3-hydroxy-4-phosphobutanoate + NADH  (cytosol)
   Genes: G0-9461

504. _DAHPSYN_RXN
   Phosphoenolpyruvate + D-Erythrose 4-phosphate + H2O → 2-Dehydro-3-deoxy-D-arabino-heptonate 7-phosphate + Phosphate  (cytosol)
   Genes: G-279 or EG10078 or EG10080 or EG10079

505. _3_DEHYDROQUINATE_SYNTHASE_RXN
   2-Dehydro-3-deoxy-D-arabino-heptonate 7-phosphate → 3-Dehydroquinate + Phosphate  (cytosol)
   Genes: EG10074 or YDR127W or G-280

506. _3_DEHYDROQUINATE_DEHYDRATASE_RXN
   3-Dehydroquinate ⇌ H2O + 3-Dehydroshikimate  (cytosol)
   Genes: G-281 or G-32 or G-11731 or G-11160 or YDR127W or G-11730 or G-11738 or AT3G06350 or EG10076

507. _SHIKIMATE_5_DEHYDROGENASE_RXN
   H+ + 3-Dehydroshikimate + NADPH → Shikimate + NADP+  (cytosol)
   Genes: G-282 or YDR127W or AT3G06350 or G-34510 or EG10077

508. _SHIKIMATE_KINASE_RXN
   Shikimate + ATP → H+ + Shikimate 5-phosphate + ADP  (cytosol)
   Genes: G-283 or YDR127W or AT2G21940 or AT4G39540 or G-34509 or EG10081 or EG10082

509. _RXN_8771
   Reduced FMN + O2 ⇌ 5,6-Dimethylbenzimidazole + D-Erythrose 4-phosphate + 2,4,5,6-pyrimidinetetrol  (cytosol)
   Genes: G-10023

510. _DMBPPRIBOSYLTRANS_RXN
   Nicotinate D-ribonucleotide + 5,6-Dimethylbenzimidazole → N1-(5-Phospho-alpha-D-ribosyl)-5,6-dimethylbenzimidazole + Nicotinate + H+  (cytosol)
   Genes: G-10055 or G-10080 or G-44074 or G-44075

511. _NICOTINATEPRIBOSYLTRANS_RXN
   Nicotinate + 5-Phospho-alpha-D-ribose 1-diphosphate + ATP + H2O → Nicotinate D-ribonucleotide + Diphosphate + ADP + Phosphate  (cytosol)
   Genes: YOR209C or EG10742

512. _NICONUCADENYLYLTRAN_RXN
   Nicotinate D-ribonucleotide + ATP + H+ ⇌ Deamino-NAD+ + Diphosphate  (cytosol)
   Genes: YGR010W or YLR328W or HS10701 or HS08173 or HS08953 or G6350

513. _NAD_SYNTH_NH3_RXN
   Ammonia + ATP + Deamino-NAD+ → H+ + AMP + Diphosphate + NAD+  (cytosol)
   Genes: EG10663

514. _NAD_SYNTH_GLN_RXN
   ATP + Deamino-NAD+ + L-Glutamine + H2O → H+ + L-Glutamate + AMP + Diphosphate + NAD+  (cytosol)
   Genes: YHR074W or HS10587 or EG10663

515. _RXN_8953
   GDP-4-dehydro-6-deoxy-D-mannose + L-Glutamate ⇌ GDP-4-amino-4,6-dideoxy-alpha-D-mannose(1-) + 2-Oxoglutarate  (cytosol)
   Genes: G-10346

516. _GLUTAMATESYN_RXN
   2-Oxoglutarate + L-Glutamine + NADPH + H+ → 2 L-Glutamate + NADP+  (cytosol)
   Genes: EG10403 or EG10404 or G-9964 or G-9965 or G-9961 or G-9960 or G-9959

517. _RXN_8954
   GDP-4-dehydro-6-deoxy-D-mannose + L-Glutamate → 2-GDP-(2S,3S,6R)-3-hydroxy-5-amino-6-methyl-3,6-dihydro-2H-pyran + 2-Oxoglutarate + H2O + H+  (cytosol)
   Genes: G-10352

518. _GLUTAMATE_DEHYDROGENASE_NADP__RXN
   NADH + 2-Oxoglutarate + Ammonia + H+ → NAD+ + H2O + L-Glutamate  (cytosol)
   Genes: G-205 or HS07548 or HS00018 or G-11934

519. _ALANINE_AMINOTRANSFERASE_RXN
   L-Glutamate + Pyruvate ⇌ 2-Oxoglutarate + L-Alanine  (cytosol)
   Genes: G-9184 or AT1G70580 or AT1G23310 or G-15380 or HS09332 or HS09610 or G7242 or G7184 or G0-9281

520. _RXN0_308
   L-Cysteine + Cysteine-Desulfurase-L-cysteine ⇌ L-Alanine + L-Cysteine-Desulfurase-persulfide  (cytosol)
   Genes: HS01304 or BSU29590 or G-55020 or G7325

521. _ALANINE__TRNA_LIGASE_RXN
   TRNA(Ala) + L-Alanine + ATP ⇌ L-Alanyl-tRNA(Ala) + Diphosphate + AMP  (cytosol)
   Genes: EG10034

522. _RXN_14382
   L-Cysteine-Desulfurase-persulfide + Sulfur-Carrier-Proteins-ThiI → Cysteine-Desulfurase-L-cysteine + Sulfurylated-ThiI  (cytosol)
   Genes: G7325

523. _RXN_9788
   Adenylated-ThiS-Proteins + 2 Reduced ferredoxin + Sulfurylated-ThiI → AMP + 2 Oxidized ferredoxin + Sulfur-Carrier-Proteins-ThiI + Thiocarboxyadenylated-ThiS-Proteins  (cytosol)
   Genes: G6238 or EG11587

524. _THIAZOLSYN2_RXN
   Dehydroglycine + 1-deoxy-D-xylulose 5-phosphate + Thiocarboxyadenylated-ThiS-Proteins ⇌ (2R,5Z)-4-methyl-5-[2-(phosphonatooxy)ethylidene]-2,5-dihydro-1,3-thiazole-2-carboxylate + Thi-S + 2 H2O  (cytosol)
   Genes: BSU11690 or EG11589

525. _RXN_9789
   Thi-S + ATP + H+ ⇌ Adenylated-ThiS-Proteins + Diphosphate  (cytosol)
   Genes: BSU11700 or EG11587

526. _GLUTCYSLIG_RXN
   L-Glutamate + L-Cysteine + ATP ⇌ Gamma-L-Glutamyl-L-cysteine + ADP + Phosphate + H+  (cytosol)
   Genes: G-7664 or G-7663 or HS00434 or HS00071 or AT4G23100 or G-14594 or G-15982 or G-63034 or EG10418

527. _RXN_11103
   ATP + L-Glutamate + 5,6,7,8-tetrahydromethanopterin → H+ + Tetrahydrosarcinapterin + ADP + Phosphate  (cytosol)
   Genes: G-11705

528. _RXN_15217
   H+ + 2-GDP-(2S,3S,6R)-3-hydroxy-5-amino-6-methyl-3,6-dihydro-2H-pyran ⇌ 2-GDP-(2S,3S,6R)-3-hydroxy-5-imino-6-methyloxane  (cytosol)

529. _RXN_15218
   2-GDP-(2S,3S,6R)-3-hydroxy-5-imino-6-methyloxane + H2O ⇌ ACAXSHCRYZSKNE-FFJBUIDMSA-L + Ammonia  (cytosol)

530. _RXN_8955
   ACAXSHCRYZSKNE-FFJBUIDMSA-L + NADH + H+ ⇌ GDP-beta-L-colitose + NAD+  (cytosol)
   Genes: G-10353

531. _FRUCTOSE_6_PHOSPHATE_PHOSPHOKETOLASE_RXN
   Phosphate + Beta-D-Fructose 6-phosphate → H2O + D-Erythrose 4-phosphate + Acetyl phosphate  (cytosol)
   Genes: G-9716 or G-9717 or G-9941

532. _MANNPISOM_RXN
   Beta-D-Fructose 6-phosphate ⇌ D-mannopyranose 6-phosphate  (cytosol)
   Genes: G-10181 or G-10182 or G-58750 or EG10566

533. _PHOSMANMUT_RXN
   D-mannopyranose 6-phosphate ⇌ 1-O-phosphono-alpha-D-mannopyranose  (cytosol)
   Genes: G-151 or G-10180 or AT2G45790 or G-43921 or EG10162

534. _27713_RXN
   H+ + 1-O-phosphono-alpha-D-mannopyranose + GTP ⇌ GDP-D-mannose + Diphosphate  (cytosol)
   Genes: AT2G39770 or G-10182 or G-10184 or G-10181 or EG10161

535. _GDPMANDEHYDRA_RXN
   GDP-D-mannose → GDP-4-dehydro-6-deoxy-D-mannose + H2O  (cytosol)
   Genes: AT3G51160 or G-9848 or G-9852 or G-10340 or G-10345 or G-43700 or EG11787

536. _GDP_6_DEOXY_D_TALOSE_4_DEHYDROGENASE_RXN
   GDP-4-dehydro-6-deoxy-D-mannose + NADH + H+ ⇌ GDP-6-deoxy-D-talose + NAD+  (cytosol)
   Genes: G-10341

537. _GDP_4_DEHYDRO_D_RHAMNOSE_REDUCTASE_RXN
   GDP-4-dehydro-6-deoxy-D-mannose + NADH + H+ ⇌ GDP-6-deoxy-D-mannose + NAD+  (cytosol)
   Genes: G-9851 or G-9853

538. _FCLEPIM_RXN
   GDP-4-dehydro-6-deoxy-D-mannose ⇌ GDP-4-dehydro-beta-L-fucose  (cytosol)
   Genes: AT1G73250 or EG11788

539. _FCLREDUCT_RXN
   GDP-4-dehydro-beta-L-fucose + NADPH + H+ ⇌ GDP-beta-L-fucose + NADP+  (cytosol)
   Genes: AT1G73250 or EG11788

540. _BM_Carbohydrates
   2e-06 GDP-D-mannose + 0.000448 Glycogen + 2.6e-05 Sucrose → Carbohydrates  (cytosol)

541. _MANNKIN_RXN
   D-Mannose + ATP ⇌ D-mannopyranose 6-phosphate + ADP + H+  (cytosol)
   Genes: G-9868 or EG11288

542. _SUCROSE_PHOSPHATE_SYNTHASE_RXN
   UDPglucose + Beta-D-Fructose 6-phosphate → 6-O-Phosphonosucrose + UDP + H+  (cytosol)
   Genes: G-17675 or G-17674 or G-17673

543. _SUCROSE_PHOSPHATASE_RXN
   6-O-Phosphonosucrose + H2O → Sucrose + Phosphate  (cytosol)
   Genes: G-17676 or G-17673

544. _SUCROSE_PHOSPHORYLASE_RXN
   Sucrose + Phosphate → Beta-D-fructose + 1-O-phosphono-alpha-D-glucopyranose  (cytosol)
   Genes: G-9706 or G-9707

545. _FRUCTOKINASE_RXN
   Beta-D-fructose + ATP → H+ + Beta-D-Fructose 6-phosphate + ADP  (cytosol)
   Genes: G-9681 or G-9695 or G-9704 or AT4G29130 or G-9868 or G-9932 or EG11288

546. _GLUCOSAMINE_6_P_DEAMIN_RXN
   2-amino-2-deoxy-6-O-phosphono-alpha-D-glucopyranose + H2O ⇌ Beta-D-Fructose 6-phosphate + Ammonia  (cytosol)
   Genes: G-9983 or G-10030 or G-14623 or EG10633

547. _SORBDEG_PWY
   D-Sorbitol 6-phosphate + NAD+ ⇌ Beta-D-Fructose 6-phosphate + NADH + H+  (cytosol)
   Genes: G-134 or G-9972 or EG10971

548. _PHOSPHOGLUCMUT_RXN
   1-O-phosphono-alpha-D-glucopyranose ⇌ D-Glucose 6-phosphate  (cytosol)
   Genes: EG12144 or G185E-7330 or G-43921 or G-12038 or YKL127W or YMR105C or AT5G51820 or HS09924 or HS01335 or G-4642 or G-4541 or G-1241 or G-80688

549. _GLU6PDEHYDROG_RXN
   D-Glucose 6-phosphate + NADP+ → 6-phospho-D-glucono-1,5-lactone + NADPH + H+  (cytosol)
   Genes: G-9944 or YNL241C or HS08467 or G-3206 or EG11221

550. _6PGLUCONOLACT_RXN
   6-phospho-D-glucono-1,5-lactone + H2O → H+ + 6-Phospho-D-gluconate  (cytosol)
   Genes: AT5G24400 or HS05370 or HS00614 or G6397

551. _RXN_3341
   6-Phospho-D-gluconate + NAD+ → D-Ribulose 5-phosphate + CO2 + NADH  (cytosol)
   Genes: G-3221 or G-9942

552. _RIBULP3EPIM_RXN
   D-Xylulose 5-phosphate ⇌ D-Ribulose 5-phosphate  (cytosol)
   Genes: G-394 or G-164 or G-7583 or M004

553. _DIOHBUTANONEPSYN_RXN
   D-Ribulose 5-phosphate → H+ + Formate + 3,4-dihydroxy-2-butanone 4-phosphate  (cytosol)
   Genes: G-11172 or G-11178 or AT5G64300 or EG10465

554. _LUMAZINESYN_RXN
   4-(1-D-Ribitylamino)-5-aminouracil + 3,4-dihydroxy-2-butanone 4-phosphate → 6,7-Dimethyl-8-(1-D-ribityl)lumazine + H+ + Phosphate + 2 H2O  (cytosol)
   Genes: YOL143C or G-11173 or G-11176 or AT2G44050 or EG11322

555. _RIBOFLAVIN_SYN_RXN
   2 6,7-Dimethyl-8-(1-D-ribityl)lumazine + H+ → 4-(1-D-Ribitylamino)-5-aminouracil + Riboflavin  (cytosol)
   Genes: YBR256C or G-11171 or G-11175 or AT2G20690 or EG11406

556. _RIBOFLAVINKIN_RXN
   Riboflavin + ATP ⇌ FMN + ADP + H+  (cytosol)
   Genes: YDR236C or G-11174 or AT4G21470 or HS05938 or EG11079

557. _FADSYN_RXN
   FMN + ATP + H+ ⇌ FAD + Diphosphate  (cytosol)
   Genes: YDL045C or G-11174 or AT4G21470 or HS08520 or G-12754 or EG11079

558. _FMNREDUCT_RXN
   FMN + NADH + 2 H+ ⇌ Reduced FMN + NAD+  (cytosol)
   Genes: G-10077 or G-14969 or EG10334

559. _PGLUCONDEHYDRAT_RXN
   6-Phospho-D-gluconate → 2-Dehydro-3-deoxy-D-gluconate 6-phosphate + H2O  (cytosol)
   Genes: EG10257

560. _KDPGALDOL_RXN
   2-Dehydro-3-deoxy-D-gluconate 6-phosphate → Glyceraldehyde 3-phosphate + Pyruvate  (cytosol)
   Genes: G-3765 or G-3788 or G-12014 or G-17632 or G-44178 or EG10256

561. _DXS_RXN
   H+ + Pyruvate + Glyceraldehyde 3-phosphate → 1-deoxy-D-xylulose 5-phosphate + CO2  (cytosol)
   Genes: AT4G15560 or G-12458 or BSU24270 or G6237

562. _DXPREDISOM_RXN
   1-deoxy-D-xylulose 5-phosphate + NADPH + H+ ⇌ 2-C-methyl-D-erythritol 4-phosphate + NADP+  (cytosol)
   Genes: AT5G62790 or G-12152 or G-12459 or G-17894 or EG12715

563. _PDXJ_RXN
   1-Amino-3-(phosphohydroxy)propan-2-one + 1-deoxy-D-xylulose 5-phosphate → H+ + Pyridoxine 5'-phosphate + Phosphate + 2 H2O  (cytosol)
   Genes: EG10693

564. _PNPOXI_RXN
   O2 + Pyridoxine 5'-phosphate → Hydrogen peroxide + Pyridoxal 5'-phosphate  (cytosol)
   Genes: G-15540 or YBR035C or HS03105 or EG11487

565. _L_LACTATE_DEHYDROGENASE_RXN
   Pyruvate + NADH + H+ ⇌ L-Lactate + NAD+  (cytosol)
   Genes: G-214 or G-152 or G-6661 or G-9036 or G-9948 or G-9976

566. _PYRUVATE_CARBOXYLASE_RXN
   Pyruvate + Bicarbonate + ATP → H+ + Oxaloacetate + ADP + Phosphate  (cytosol)
   Genes: G-7701 or G-11109 or G-11110 or G-10390 or G-11108 or G-11107 or HS10697

567. _ACETOLACTSYN_RXN
   H+ + 2 Pyruvate → (S)-2-Acetolactate + CO2  (cytosol)
   Genes: G-6663 or G-9238 or G-9236 or G-11666 or G-34518 or G-34519 or EG10501 or G8221 or EG10502 or EG10494 or EG10499 or EG10500

568. _ACETOLACTREDUCTOISOM_RXN
   (S)-2-Acetolactate + NADPH + H+ → (R)-2,3-Dihydroxy-3-methylbutanoate + NADP+  (cytosol)
   Genes: G-34522 or EG10495

569. _DIHYDROXYISOVALDEHYDRAT_RXN
   (R)-2,3-Dihydroxy-3-methylbutanoate → 3-Methyl-2-oxobutanoate + H2O  (cytosol)
   Genes: G-9240 or G-34523 or EG10496

570. _RXN_7643
   3-Methyl-2-oxobutanoate + H+ → 2 methylpropanal + CO2  (cytosol)
   Genes: G-10082 or YGR087C or YLR134W or YLR044C

571. _RXN_7657
   H+ + 2 methylpropanal + NADH ⇌ Isobutyl alcohol + NAD+  (cytosol)
   Genes: YDL168W or YOL086C or YMR303C or YMR083W or YGL256W or YBR145W

572. _2_ISOPROPYLMALATESYN_RXN
   3-Methyl-2-oxobutanoate + Acetyl-CoA + H2O ⇌ H+ + 3-Carboxy-3-hydroxy-4-methylpentanoate + CoA  (cytosol)
   Genes: EG11226

573. _3_ISOPROPYLMALISOM_RXN
   3-Carboxy-3-hydroxy-4-methylpentanoate ⇌ 2-Isopropylmaleate + H2O  (cytosol)
   Genes: G-9233 or G-9232 or G-10404 or G-10403 or G-14983

574. _RXN_8991
   2-Isopropylmaleate + H2O ⇌ 3-Carboxy-2-hydroxy-4-methylpentanoate  (cytosol)
   Genes: G-9233 or G-9232 or G-10404 or G-10403

575. _3_ISOPROPYLMALDEHYDROG_RXN
   3-Carboxy-2-hydroxy-4-methylpentanoate + NAD+ ⇌ 3-Carboxy-4-methyl-2-oxopentanoate + NADH + H+  (cytosol)
   Genes: YCL018W or AT5G14200 or G-9234 or G-10405 or G-16018 or G6986 or EG11577

576. _RXN_7800
   H+ + 3-Carboxy-4-methyl-2-oxopentanoate → 4-Methyl-2-oxopentanoate + CO2  (cytosol)
   Genes: YCL018W or AT5G14200 or G-9234 or G-10405 or G-16018 or G6986 or EG11577

577. _ACETOLACTATE_DECARBOXYLASE_RXN
   H+ + (S)-2-Acetolactate → R Acetoin + CO2  (cytosol)
   Genes: G-6681 or G-6682 or G-15409

578. _ACNEULY_RXN
   N-Acetylneuraminate ⇌ 2-acetamido-2-deoxy-beta-D-mannopyranose + Pyruvate  (cytosol)
   Genes: G-9980 or G-43729 or G-43738 or EG10637

579. _NANK_RXN
   2-acetamido-2-deoxy-beta-D-mannopyranose + ATP ⇌ H+ + N-Acetyl-D-mannosamine 6-phosphate + ADP  (cytosol)
   Genes: G-9984 or G-11076 or G7676

580. _NANE_RXN
   N-Acetyl-D-mannosamine 6-phosphate ⇌ N-Acetyl-D-glucosamine 6-phosphate  (cytosol)
   Genes: G-43727

581. _NAG6PDEACET_RXN
   N-Acetyl-D-glucosamine 6-phosphate + H2O → D-Glucosamine 6-phosphate + Acetate  (cytosol)
   Genes: G-9982 or G-14699 or EG10632

582. _VALINE_PYRUVATE_AMINOTRANSFER_RXN
   Pyruvate + L-Valine → L-Alanine + 3-Methyl-2-oxobutanoate  (cytosol)
   Genes: EG10107

583. _RXN_9952
   6-Phospho-D-gluconate + NADP+ → D-Ribulose 5-phosphate + CO2 + NADPH  (cytosol)
   Genes: G-5301 or HS06949 or EG10411

584. _GLUCOSE_1_PHOSPHAT_RXN
   H2O + 1-O-phosphono-alpha-D-glucopyranose → Phosphate + D-Glucose  (cytosol)
   Genes: EG10033 or EG11850

585. _GLUCOKIN_RXN
   D-Glucose + ATP → D-Glucose 6-phosphate + ADP + H+  (cytosol)
   Genes: G-4481 or G-4581 or HS02935 or YCL040W or G-14845 or G-4621 or HS08136 or HS08399 or HS08548 or G-9868 or AT2G19860 or AT4G29130 or EG12957

586. _RXN_21092
   CPD0-1027 + Phosphate ⇌ Amylotriose + 1-O-phosphono-alpha-D-glucopyranose  (cytosol)
   Genes: EG10560

587. _GLUC1PADENYLTRANS_RXN
   H+ + 1-O-phosphono-alpha-D-glucopyranose + ATP → ADPglucose + Diphosphate  (cytosol)
   Genes: G-1243 or G-1242 or G-1302 or G-1301 or GIO2-1211 or GIO2-230 or G185E-5383 or G-55148 or EG10379

588. _GLYCOGENSYN_RXN
   ADPglucose ⇌ 1,4-alpha-D-glucan + ADP  (cytosol)
   Genes: G-1321 or G-1322 or GIO2-1735 or AT5G24300 or EG10377

589. _GLYCOGEN_BRANCH_RXN
   1,4-alpha-D-glucan → Glycogen  (cytosol)
   Genes: EG10378

590. _GLYCOPHOSPHORYL_RXN
   Glycogen + Phosphate → CPD0-971 + 1-O-phosphono-alpha-D-glucopyranose  (cytosol)
   Genes: YPR160W or G-14902 or HS02178 or HS02099 or HS00949 or EG10380 Closed in the default model.

591. _RXN0_5146
   CPD0-971 + H2O → Maltotetraose + CPD0-1027  (cytosol)
   Genes: EG10381

592. _RXN_9024
   CPD0-1027 + H2O → D-Glucose  (cytosol)
   Genes: YIL099W

593. _RXN_9025
   CPD0-1027 + Phosphate → 1-O-phosphono-alpha-D-glucopyranose  (cytosol)
   Genes: YPR160W or HS02178 or HS02099 or HS00949

594. _GALACTURIDYLYLTRANS_RXN
   UDPglucose + Alpha-D-Galactose 1-phosphate ⇌ HSCJRCZFDFQWRP-ABVWGUQPSA-L + 1-O-phosphono-alpha-D-glucopyranose  (cytosol)
   Genes: G-12067 or HS06274 or EG10366

595. _UDPGLUCEPIM_RXN
   HSCJRCZFDFQWRP-ABVWGUQPSA-L ⇌ UDPglucose  (cytosol)
   Genes: G-4662 or AT1G12780 or BSU38860 or HS04117 or G-43852 or G-43853 or G185E-7913 or EG10362

596. _GLUC1PURIDYLTRANS_RXN
   1-O-phosphono-alpha-D-glucopyranose + UTP + H+ ⇌ UDPglucose + Diphosphate  (cytosol)
   Genes: G-146 or AT3G03250 or BSU35670 or G-8664 or HS10006 or MGI:2183447 or AT5G52560 or YKL035W or G-12068 or AT2G35020 or G-43855 or G-44003 or G-44701 or EG11319

597. _UGD_RXN
   UDPglucose + 2 NAD+ + H2O ⇌ 2 NADH + 3 H+ + UDP-D-glucuronate  (cytosol)
   Genes: G-8608 or MGI:1306785 or G-17652 or G-44002 or BSU35580 or G7091

598. _UDP_GLUCURONATE_4_EPIMERASE_RXN
   UDP-D-glucuronate ⇌ UDPgalacturonate  (cytosol)
   Genes: AT2G45310 or G-17651

599. _RXN0_5182
   Maltotetraose + Phosphate → Amylotriose + 1-O-phosphono-alpha-D-glucopyranose  (cytosol)
   Genes: EG10560

600. _RXN0_5183
   Amylotriose + H2O → Maltose + D-Glucose  (cytosol)
   Genes: EG10565

601. _AMYLOMALT_RXN
   Amylotriose + Maltose → Maltotetraose + D-Glucose  (cytosol)
   Genes: AT5G64860 or G-1591 or AT2G40840 or EG10561

602. _RXN_12193
   Maltose + Linear maltodextrin → D-Glucose  (cytosol)
   Genes: G-12578

603. _RXN_19947
   CPD0-971 → CPD0-1027  (cytosol)
   Genes: HS08717 or YPR184W

604. _32148_RXN
   Sucrose + H2O → Beta-D-fructose + D-Glucose  (cytosol)
   Genes: G-43901 or AT4G09510 or HS01688

605. _PHOSPHOKETOLASE_RXN
   Phosphate + D-Xylulose 5-phosphate → H2O + Glyceraldehyde 3-phosphate + Acetyl phosphate  (cytosol)
   Genes: G-9941 or G-9717 or G-9716

606. _RXN_16629
   Octadecenoyl-[acp] + Malonyl-[acyl-carrier protein] + H+ ⇌ 11Z-3-oxo-icos-11-enoyl-ACPs + Acyl carrier protein + CO2  (cytosol)
   Genes: G-44012

607. _RXN_16630
   11Z-3-oxo-icos-11-enoyl-ACPs + NADPH + H+ ⇌ 3R-11Z-3-hydroxy-icos-11-enoyl-ACPs + NADP+  (cytosol)
   Genes: G-44013

608. _RXN_16631
   3R-11Z-3-hydroxy-icos-11-enoyl-ACPs ⇌ 2E-11Z-icosa-2-11-dienoyl-ACPs + H2O  (cytosol)
   Genes: G-44009

609. _RXN_16632
   2E-11Z-icosa-2-11-dienoyl-ACPs + NADH + H+ ⇌ 11Z-icos-11-enoyl-ACPs + NAD+  (cytosol)
   Genes: G-44014

610. _RXN_16625
   7Z-hexadec-7-enoyl-ACPs + Malonyl-[acyl-carrier protein] + H+ ⇌ 9Z-3-oxo-octadec-9-enoyl-ACPs + Acyl carrier protein + CO2  (cytosol)
   Genes: G-44012

611. _RXN_16626
   9Z-3-oxo-octadec-9-enoyl-ACPs + NADPH + H+ ⇌ 3R-9Z-3-hydroxy-octadec-9-enoyl-ACPs + NADP+  (cytosol)
   Genes: G-44013

612. _RXN_16627
   3R-9Z-3-hydroxy-octadec-9-enoyl-ACPs ⇌ 2E-9Z-octadeca-2-9-dienoyl-ACPs + H2O  (cytosol)
   Genes: G-44009

613. _RXN_16628
   2E-9Z-octadeca-2-9-dienoyl-ACPs + NADH + H+ ⇌ Octadecenoyl-[acp] + NAD+  (cytosol)
   Genes: G-44014

614. _RXN_16621
   5Z-tetradec-5-enoyl-ACPs + Malonyl-[acyl-carrier protein] + H+ ⇌ 7Z-3-oxo-hexadec-7-enoyl-ACPs + Acyl carrier protein + CO2  (cytosol)
   Genes: G-44012

615. _RXN_16622
   7Z-3-oxo-hexadec-7-enoyl-ACPs + NADPH + H+ ⇌ 3R-7Z-3-hydroxy-hexadec-7-enoyl-ACPs + NADP+  (cytosol)
   Genes: G-44013

616. _RXN_16623
   3R-7Z-3-hydroxy-hexadec-7-enoyl-ACPs ⇌ 2E-7Z-hexadeca-2-7-dienoyl-ACPs + H2O  (cytosol)
   Genes: G-44009

617. _RXN_16624
   2E-7Z-hexadeca-2-7-dienoyl-ACPs + NADH + H+ ⇌ 7Z-hexadec-7-enoyl-ACPs + NAD+  (cytosol)
   Genes: G-44014

618. _RXN_16615
   3Z-dodec-3-enoyl-ACPs + Malonyl-[acyl-carrier protein] + H+ ⇌ 5Z-3-oxo-tetradec-5-enoyl-ACPs + Acyl carrier protein + CO2  (cytosol)
   Genes: G-44012

619. _RXN_16616
   5Z-3-oxo-tetradec-5-enoyl-ACPs + NADPH + H+ ⇌ 3R-5Z-3-hydroxy-tetradec-5-enoyl-ACPs + NADP+  (cytosol)
   Genes: G-44013

620. _RXN_16619
   3R-5Z-3-hydroxy-tetradec-5-enoyl-ACPs ⇌ 2E-5Z-tetradeca-2-5-dienoyl-ACPs + H2O  (cytosol)
   Genes: G-44009

621. _RXN_16620
   2E-5Z-tetradeca-2-5-dienoyl-ACPs + NADH + H+ ⇌ 5Z-tetradec-5-enoyl-ACPs + NAD+  (cytosol)
   Genes: G-44014

622. _RXN0_2141
   Cis-delta-3-decenoyl-ACPs + Malonyl-[acyl-carrier protein] + H+ ⇌ a (5Z)-3-oxo-dodec-5-enoyl-[acp] + Acyl carrier protein + CO2  (cytosol)
   Genes: G-44022 or HP0558 or EG10274

623. _RXN1G_4143
   a trans-keto-C61-meroacyl-[acp] + ATP + H2O ⇌ CPD1G-408 + Diphosphate + Acyl carrier protein  (cytosol)
   Genes: G185E-8097

624. _RXN1G_4142
   a cis-keto-C60-meroacyl-[acp] + ATP + H2O ⇌ CPD1G-360 + Diphosphate + Acyl carrier protein  (cytosol)
   Genes: G185E-8097

625. _RXN1G_4141
   a trans-methoxy-C60-meroacyl-[acp] + ATP + H2O ⇌ CPD1G-252 + Diphosphate + Acyl carrier protein  (cytosol)
   Genes: G185E-8097

626. _RXN1G_4140
   a cis-methoxy-C59-meroacyl-[acp] + ATP + H2O ⇌ CPD1G-204 + Diphosphate + Acyl carrier protein  (cytosol)
   Genes: G185E-8097

627. _RXN1G_3993
   a C52-alpha-meroacyl-[acp] + ATP + H2O ⇌ CPD1G-124 + Diphosphate + Acyl carrier protein  (cytosol)
   Genes: G185E-8097

628. _RXN1G_582
   a cis,cis-delta19-37-C56:2-[acp] + Malonyl-[acyl-carrier protein] + H+ ⇌ a cis,cis-delta21,39-3-oxo-C58:2-[acp] + Acyl carrier protein + CO2  (cytosol)
   Genes: G185E-6462

629. _RXN1G_374
   a cis,cis-delta17,35-C54:2-[acp] + Malonyl-[acyl-carrier protein] + H+ ⇌ a cis,cis-delta19,37-3-oxo-C56:2-[acp] + Acyl carrier protein + CO2  (cytosol)
   Genes: G185E-6462

630. _RXN1G_1212
   a cis,cis-delta13,31-C50:2-[acp] + Malonyl-[acyl-carrier protein] + H+ ⇌ a cis,cis-delta15,33-3-oxo-C52:2-[acp] + Acyl carrier protein + CO2  (cytosol)
   Genes: G185E-6462

631. _RXN1G_1015
   a cis,cis-delta11,29-C48:2-[acp] + Malonyl-[acyl-carrier protein] + H+ ⇌ a cis,cis-delta13,31-3-oxo-C50:2-[acp] + Acyl carrier protein + CO2  (cytosol)
   Genes: G185E-6462